Model Exported from COBRA Toolbox (hongzhonglu/yeast_GEM_multi_omics_analysis): Glutathione metabolism
Organism: Saccharomyces cerevisiae S288C
14 reactions and 22 genes.

1. glutathione peroxidase, mitochondria
   2 glutathione + hydrogen peroxide => glutathione disulfide + 2 H2O  (cytoplasm)
   Genes: GRX5
   Note: rxnDirection curated (PR #227)

2. hydrogen peroxide reductase (thioredoxin)
   H+ + hydrogen peroxide + TRX1 => 2 H2O + TRX1 disulphide  (cytoplasm)
   Genes: (TRX2 and AHP1) or (TRX1 and AHP1)
   Note: MetaNetX ID curated (PR #220) | model.S(608,437) curated (PR #222)

3. thioredoxin
   H+ + hydrogen peroxide + TRX1 => 2 H2O + TRX1 disulphide  (cytoplasm)
   Genes: (TRX2 and DOT5) or (DOT5 and TRX1)
   Note: MetaNetX ID curated (PR #220) | model.S(607,795) curated (PR #222)

4. thioredoxin reductase (NADPH)
   NADPH + TRX1 disulphide => NADP(+) + TRX1  (cytoplasm)
   Genes: (TRR1 and TRX2) or (TRR1 and TRX1) or TRR1
   Note: alternative MetaNetX ID MNXR137353 (PR #220) | model.S(601,796) curated (PR #222)

5. Glutathione S-transferase 1 (EC 2.5.1.18) (GST-I)
   RX + glutathione <=> HX + R-S-glutathione  (cytoplasm)
   Genes: GTT1
   Note: added after new annotation (PR #142) | MetaNetX ID curated (PR #220)

6. Glutathione S-transferase 1 (EC 2.5.1.18) (GST-I)
   glutathione + RX <=> HX + R-S-glutathione  (cytoplasm)
   Genes: GTT2
   Note: added after new annotation (PR #142) | MetaNetX ID curated (PR #220)

7. Cys-Gly metallodipeptidase DUG1 (EC 3.4.13.-) (Deficient in utilization of glutathione protein 1) (GSH degradosomal complex subunit DUG1)
   H2O + R-S-Cysteinylglycine <=> L-glycine + S-Substituted L-cysteine  (cytoplasm)
   Genes: DUG1
   Note: added after new annotation (PR #142)

8. glutathione synthetase
   ATP + L-gamma-glutamyl-L-cysteine + L-glycine => ADP + glutathione + H+ + phosphate  (cytoplasm)
   Genes: GSH2

9. glutathione peridoxase
   2 glutathione + hydrogen peroxide => glutathione disulfide + 2 H2O  (cytoplasm)
   Genes: URE2 or GPX2 or GRX1 or GRX2 or HYR1 or GPX1
   Note: rxnDirection curated (PR #227)

10. (5-glutamyl)-peptide:amino-acid 5-glutamyltransferase
   glutathione + H2O => L-cysteinylglycine + L-glutamate  (cytoplasm)
   Genes: DUG2 and DUG3
   Note: added after new annotation (PR #142)

11. L-cysteinylglycine dipeptidase
   H2O + L-cysteinylglycine <=> L-cysteine + L-glycine  (cytoplasm)
   Genes: DUG1
   Note: added after new annotation (PR #142)

12. gamma-glutamylcysteine synthetase
   ATP + L-cysteine + L-glutamate => ADP + H+ + L-gamma-glutamyl-L-cysteine + phosphate  (cytoplasm)
   Genes: GSH1

13. Glutathione-specific gamma-glutamylcyclotransferase (Gamma-GCG) (EC 4.3.2.-)
   glutathione => L-cysteinylglycine + 5-oxo-L-proline  (cytoplasm)
   Genes: GCG1
   Note: added after new annotation (PR #142)

14. S-adenosylmethioninamine:cadaverine 3-aminopropyltransferase
   S-adenosylmethioninamine + cadaverine => 5'-S-methyl-5'-thioadenosine + H+ + aminopropylcadaverine  (cytoplasm)
   Genes: SPE3 or SPE4
   Note: New rxns from databases curation (PR #304)

Genes: GSH1, URE2, GPX2, GRX1, GRX2, HYR1, GPX1, GRX5, GSH2, TRX2, AHP1, TRX1, DOT5, TRR1, DUG2, DUG3, GCG1, GTT1, GTT2, DUG1, SPE3, SPE4